One subsystem of Path2Models BMID000000140729, a genome-scale metabolic model of Methanococcus maripaludis (strain C6 / ATCC BAA-1332): 4 reactions and 4 genes.
The model assigns no subsystems; reactions are grouped by the KEGG pathway of their KEGG reaction, so a group may be only a fragment of its pathway. Arrows are two-way because the pipeline did not curate directions.

reaction | equation | compartment | EC | gene rule | PMID
L-Alanine:NAD+ oxidoreductase (deaminating) | H2O + L-alanine zwitterion + NAD(+) <-> H(+) + NADH(2-) + NH4(+) + pyruvate | intracellular | 1.4.1.1 | MmarC6_1159 or MetaCyc_GHN2_1197_MONOMER | -
L-glutamate:NAD+ oxidoreductase (deaminating) | H2O + NAD(+) + L-glutamate <-> H(+) + NADH(2-) + NH4(+) + 2-oxoglutarate | intracellular | 1.4.1.2, 1.4.1.3, 1.4.1.4 | MmarC6_1587 | -
ATP:acetate phosphotransferase | acetyl phosphate(2-) + ADP <-> acetate + ATP | intracellular | 2.7.2.1, 2.7.2.15 | MetaCyc_GHN2_838_MONOMER | -
acetyl-CoA:phosphate acetyltransferase | CoA + acetyl phosphate(2-) <-> acetyl-CoA(4-) + phosphate | intracellular | 2.3.1.8 | - | -

Subsystem: Taurine and hypotaurine metabolism